Nucleosides and Nucleotides in Bacillus subtilis subsp. subtilis str. 168 (part 1 of 2)
Subsystem of Model Exported from COBRA Toolbox (felipeg210303/GEMcompare), a genome-scale metabolic model of Bacillus subtilis subsp. subtilis str. 168. It holds 133 reactions and 73 genes.

1. Adenylate cyclase (R00089)
   ATP|Adenosine 5'-triphosphate|atp -> 3',5'-Cyclic AMP|Cyclic adenylic acid|Cyclic AMP|Adenosine 3',5'-phosphate|cAMP + Pyrophosphate|Pyrophosphoric acid|Diphosphate|PPi|diphosphate|pyrophosphate  (unknown or cytosol or extracellular)
   Genes: yjbK

2. UDP-N-acetylglucosamine 4,6-dehydratase (EC 4.2.1.-) (R00293)
   UDP-glucose|UDPglucose|UDP-D-glucose|Uridine diphosphate glucose|UDP-alpha-D-glucose|udp-d-glucose -> H2O|Water|HO-|OH-|h2o + UDP-4-dehydro-6-deoxy-D-glucose|UDP-4-keto-6-deoxy-D-glucose|UDP-4-oxo-6-deoxy-D-glucose  (unknown or cytosol or extracellular)
   Genes: spsMn

3. ATP phosphohydrolase (protein-secreting) (R00086)
   ATP|Adenosine 5'-triphosphate|atp + H2O|Water|HO-|OH-|h2o -> ADP|Adenosine 5'-diphosphate|adp + H+|h+ + Orthophosphate|Phosphate|Phosphoric acid|Orthophosphoric acid|phosphate|pi  (unknown or cytosol or extracellular)

4. Ribonucleotide reductase of class Ib (aerobic), alpha subunit (EC 1.17.4.1);Ribonucleotide reductase of class Ib (aerobic), beta subunit (EC 1.17.4.1)(BSU17390);SPBc2 prophage-derived ribonucleoside-diphosphate reductase subunit beta (EC 1.17.4.1) (Ribonucleotide reductase small subunit)(BSU20040);Ribonucleoside-diphosphate reductase nrdEB subunit alpha (EC 1.17.4.1) (Ribonucleotide reductase large subunit) [Cleaved into: Bsu nrdEB intein](BSU20060);Ribonucleotide reduction protein NrdI(BSU17370) (R02017)
   ADP|Adenosine 5'-diphosphate|adp + trdrd|Reduced thioredoxin|Thioredoxin|Reducedthioredoxin|reduced thioredoxin -> dADP|2'-Deoxyadenosine 5'-diphosphate|dadp + H2O|Water|HO-|OH-|h2o + trdox|Oxidized thioredoxin|Thioredoxin disulfide|Thioredoxin sulfide|Oxidizedthioredoxin|oxidized thioredoxin  (unknown or cytosol or extracellular)
   Genes: (nrdE and nrdF) or (nrdFB and nrdEB) or nrdI

5. Nucleoside diphosphate kinase (EC 2.7.4.6) (R01137)
   ATP|Adenosine 5'-triphosphate|atp + dADP|2'-Deoxyadenosine 5'-diphosphate|dadp -> ADP|Adenosine 5'-diphosphate|adp + dATP|2'-Deoxyadenosine 5'-triphosphate|Deoxyadenosine 5'-triphosphate|Deoxyadenosine triphosphate|datp  (unknown or cytosol or extracellular)
   Genes: ndk

6. Uridine kinase (EC 2.7.1.48) [C1] (R01548)
   Cytidine|cytidine + dATP|2'-Deoxyadenosine 5'-triphosphate|Deoxyadenosine 5'-triphosphate|Deoxyadenosine triphosphate|datp -> CMP|Cytidine-5'-monophosphate|Cytidylic acid|cmp + dADP|2'-Deoxyadenosine 5'-diphosphate|dadp  (unknown or cytosol or extracellular)
   Genes: udk

7. 5'-nucleotidase yjjG (EC 3.1.3.5);2',3'-cyclic-nucleotide 2'-phosphodiesterase (EC 3.1.4.16)|5'-nucleotidase (EC 3.1.3.5)(BSU07840) (R00511)
   CMP|Cytidine-5'-monophosphate|Cytidylic acid|cmp + H2O|Water|HO-|OH-|h2o -> Cytidine|cytidine + H+|h+ + Orthophosphate|Phosphate|Phosphoric acid|Orthophosphoric acid|phosphate|pi  (unknown or cytosol or extracellular)
   Genes: yfkN or pynN

8. Uridine kinase (EC 2.7.1.48) [C1] (R00513)
   ATP|Adenosine 5'-triphosphate|atp + Cytidine|cytidine -> ADP|Adenosine 5'-diphosphate|adp + CMP|Cytidine-5'-monophosphate|Cytidylic acid|cmp  (unknown or cytosol or extracellular)
   Genes: udk

9. Cytidylate kinase (EC 2.7.4.14) (R00512)
   ATP|Adenosine 5'-triphosphate|atp + CMP|Cytidine-5'-monophosphate|Cytidylic acid|cmp -> ADP|Adenosine 5'-diphosphate|adp + CDP|Cytidine 5'-diphosphate|Cytidine diphosphate|cdp  (unknown or cytosol or extracellular)
   Genes: cmk

10. Nucleoside diphosphate kinase (EC 2.7.4.6) (R00570)
   ATP|Adenosine 5'-triphosphate|atp + CDP|Cytidine 5'-diphosphate|Cytidine diphosphate|cdp -> ADP|Adenosine 5'-diphosphate|adp + CTP|Cytidine 5'-triphosphate|Cytidine triphosphate|ctp  (unknown or cytosol or extracellular)
   Genes: ndk

11. Ribonucleotide reductase of class Ib (aerobic), alpha subunit (EC 1.17.4.1);Ribonucleotide reductase of class Ib (aerobic), beta subunit (EC 1.17.4.1)(BSU17390);SPBc2 prophage-derived ribonucleoside-diphosphate reductase subunit beta (EC 1.17.4.1) (Ribonucleotide reductase small subunit)(BSU20040);Ribonucleoside-diphosphate reductase nrdEB subunit alpha (EC 1.17.4.1) (Ribonucleotide reductase large subunit) [Cleaved into: Bsu nrdEB intein](BSU20060);Ribonucleotide reduction protein NrdI(BSU17370) (R02024)
   CDP|Cytidine 5'-diphosphate|Cytidine diphosphate|cdp + trdrd|Reduced thioredoxin|Thioredoxin|Reducedthioredoxin|reduced thioredoxin -> dCDP|2'-Deoxycytidine diphosphate|2'-Deoxycytidine 5'-diphosphate|dcdp + H2O|Water|HO-|OH-|h2o + trdox|Oxidized thioredoxin|Thioredoxin disulfide|Thioredoxin sulfide|Oxidizedthioredoxin|oxidized thioredoxin  (unknown or cytosol or extracellular)
   Genes: (nrdE and nrdF) or (nrdFB and nrdEB) or nrdI

12. Nucleoside diphosphate kinase (EC 2.7.4.6) (R02326)
   ATP|Adenosine 5'-triphosphate|atp + dCDP|2'-Deoxycytidine diphosphate|2'-Deoxycytidine 5'-diphosphate|dcdp -> ADP|Adenosine 5'-diphosphate|adp + dCTP|Deoxycytidine 5'-triphosphate|Deoxycytidine triphosphate|2'-Deoxycytidine 5'-triphosphate|dctp  (unknown or cytosol or extracellular)
   Genes: ndk

13. Uridine kinase (EC 2.7.1.48) [C1] (R02327)
   dCTP|Deoxycytidine 5'-triphosphate|Deoxycytidine triphosphate|2'-Deoxycytidine 5'-triphosphate|dctp + Uridine|uridine -> dCDP|2'-Deoxycytidine diphosphate|2'-Deoxycytidine 5'-diphosphate|dcdp + UMP|Uridylic acid|Uridine monophosphate|Uridine 5'-monophosphate|5'Uridylic acid|ump  (unknown or cytosol or extracellular)
   Genes: udk

14. Uridylate kinase (EC 2.7.4.-) (R00158)
   ATP|Adenosine 5'-triphosphate|atp + UMP|Uridylic acid|Uridine monophosphate|Uridine 5'-monophosphate|5'Uridylic acid|ump -> ADP|Adenosine 5'-diphosphate|adp + UDP|Uridine 5'-diphosphate|udp  (unknown or cytosol or extracellular)
   Genes: pyrH

15. Nucleoside diphosphate kinase (EC 2.7.4.6) (R00156)
   ATP|Adenosine 5'-triphosphate|atp + UDP|Uridine 5'-diphosphate|udp -> ADP|Adenosine 5'-diphosphate|adp + UTP|Uridine 5'-triphosphate|Uridine triphosphate|utp  (unknown or cytosol or extracellular)
   Genes: ndk

16. Uridine kinase (EC 2.7.1.48) [C1] (R00516)
   Cytidine|cytidine + UTP|Uridine 5'-triphosphate|Uridine triphosphate|utp -> CMP|Cytidine-5'-monophosphate|Cytidylic acid|cmp + UDP|Uridine 5'-diphosphate|udp  (unknown or cytosol or extracellular)
   Genes: udk

17. Uridine kinase (EC 2.7.1.48) [C1] (R00962)
   Cytidine|cytidine + ITP|Inosine 5'-triphosphate|Inosine triphosphate|Inosine tripolyphosphate <-> CMP|Cytidine-5'-monophosphate|Cytidylic acid|cmp + IDP|Inosine 5'-diphosphate|Inosine diphosphate  (unknown or cytosol or extracellular)
   Genes: udk

18. Nucleoside diphosphate kinase (EC 2.7.4.6) (R00722)
   ATP|Adenosine 5'-triphosphate|atp + IDP|Inosine 5'-diphosphate|Inosine diphosphate -> ADP|Adenosine 5'-diphosphate|adp + ITP|Inosine 5'-triphosphate|Inosine triphosphate|Inosine tripolyphosphate  (unknown or cytosol or extracellular)
   Genes: ndk

19. Nucleoside 5-triphosphatase RdgB (dhAPTP, dITP, XTP-specific) (EC 3.6.1.15) (R00719)
   H2O|Water|HO-|OH-|h2o + ITP|Inosine 5'-triphosphate|Inosine triphosphate|Inosine tripolyphosphate -> H+|h+ + IDP|Inosine 5'-diphosphate|Inosine diphosphate + Orthophosphate|Phosphate|Phosphoric acid|Orthophosphoric acid|phosphate|pi  (unknown or cytosol or extracellular)
   Genes: rdgB

20. Orotidine 5'-phosphate decarboxylase (EC 4.1.1.23) (R00965)
   H+|h+ + Orotidine 5'-phosphate|Orotidylic acid|Orotidine5-phosphate|orotidine 5-phosphate|orotidine-5'-phosphate -> CO2|Carbon dioxide|co2 + UMP|Uridylic acid|Uridine monophosphate|Uridine 5'-monophosphate|5'Uridylic acid|ump  (unknown or cytosol or extracellular)
   Genes: pyrF

21. 5'-nucleotidase yjjG (EC 3.1.3.5);2',3'-cyclic-nucleotide 2'-phosphodiesterase (EC 3.1.4.16)|5'-nucleotidase (EC 3.1.3.5)(BSU07840) (R00963)
   H2O|Water|HO-|OH-|h2o + UMP|Uridylic acid|Uridine monophosphate|Uridine 5'-monophosphate|5'Uridylic acid|ump -> H+|h+ + Orthophosphate|Phosphate|Phosphoric acid|Orthophosphoric acid|phosphate|pi + Uridine|uridine  (unknown or cytosol or extracellular)
   Genes: yfkN or pynN

22. Inosine-5'-monophosphate dehydrogenase;IMP dehydrogenase(BSU09230) (R01130)
   H2O|Water|HO-|OH-|h2o + IMP|Inosinic acid|Inosine monophosphate|Inosine 5'-monophosphate|Inosine 5'-phosphate|5'-Inosinate|5'-Inosinic acid|5'-Inosine monophosphate|5'-IMP|imp + NAD+|NAD|Nicotinamide adenine dinucleotide|DPN|Diphosphopyridine nucleotide|Nadide|Nicotinamideadeninedinucleotide|nad <-> H+|h+ + NADH|DPNH|Nicotinamide adenine dinucleotide - reduced|Nicotinamideadeninedinucleotide-reduced|nadh + Xanthosine 5'-phosphate|Xanthylic acid|XMP|(9-D-Ribosylxanthine)-5'-phosphate|Xanthosine5-phosphate|xanthosine-5-phosphate  (unknown or cytosol or extracellular)
   Genes: guaB

23. GMP reductase (EC 1.7.1.7) (R01134)
   GMP|Guanosine 5'-phosphate|Guanosine monophosphate|Guanosine 5'-monophosphate|Guanylic acid|gmp + 2 H+|h+ + NADPH|TPNH|Nicotinamide adenine dinucleotide phosphate - reduced|Nicotinamideadeninedinucleotidephosphate-reduced|nadph -> IMP|Inosinic acid|Inosine monophosphate|Inosine 5'-monophosphate|Inosine 5'-phosphate|5'-Inosinate|5'-Inosinic acid|5'-Inosine monophosphate|5'-IMP|imp + NADP+|NADP|Nicotinamide adenine dinucleotide phosphate|beta-Nicotinamide adenine dinucleotide phosphate|TPN|Triphosphopyridine nucleotide|Nicotinamide adenine dinucleotide phosphate -|Nicotinamideadeninedinucleotidephosphate|nadp + NH3|Ammonia|Ammonium|NH4+|NH4plus|nh4+  (unknown or cytosol or extracellular)
   Genes: guaC

24. 5'-nucleotidase yjjG (EC 3.1.3.5);2',3'-cyclic-nucleotide 2'-phosphodiesterase (EC 3.1.4.16)|5'-nucleotidase (EC 3.1.3.5)(BSU07840) (R01126)
   H2O|Water|HO-|OH-|h2o + IMP|Inosinic acid|Inosine monophosphate|Inosine 5'-monophosphate|Inosine 5'-phosphate|5'-Inosinate|5'-Inosinic acid|5'-Inosine monophosphate|5'-IMP|imp -> H+|h+ + Inosine|inosine + Orthophosphate|Phosphate|Phosphoric acid|Orthophosphoric acid|phosphate|pi  (unknown or cytosol or extracellular)
   Genes: yfkN or pynN

25. Adenine deaminase (EC 3.5.4.2);adenine deaminase(BSU14520) (R01244)
   Adenine|6-Aminopurine|adenine + H2O|Water|HO-|OH-|h2o + H+|h+ -> Hypoxanthine|Purine-6-ol|hypoxanthine|HYXN + NH3|Ammonia|Ammonium|NH4+|NH4plus|nh4+  (unknown or cytosol or extracellular)
   Genes: adeC or yerA

26. hypoxanthine-guanine phosphoribosyltransferase (EC 2.4.2.8) (R01132)
   Hypoxanthine|Purine-6-ol|hypoxanthine|HYXN + 5-Phospho-alpha-D-ribose 1-diphosphate|5-Phosphoribosyl diphosphate|5-Phosphoribosyl 1-pyrophosphate|PRPP|5-Phospho-alpha-D-ribose1-diphosphate|5-phosphoribosyl-1-pyrophosphate|5-phospho-alpha-D-ribose 1-diphosphate|prpp -> IMP|Inosinic acid|Inosine monophosphate|Inosine 5'-monophosphate|Inosine 5'-phosphate|5'-Inosinate|5'-Inosinic acid|5'-Inosine monophosphate|5'-IMP|imp + Pyrophosphate|Pyrophosphoric acid|Diphosphate|PPi|diphosphate|pyrophosphate  (unknown or cytosol or extracellular)
   Genes: hprT

27. IMP cyclohydrolase (EC 3.5.4.10)|Phosphoribosylaminoimidazolecarboxamide formyltransferase (EC 2.1.2.3) (R01127)
   H2O|Water|HO-|OH-|h2o + IMP|Inosinic acid|Inosine monophosphate|Inosine 5'-monophosphate|Inosine 5'-phosphate|5'-Inosinate|5'-Inosinic acid|5'-Inosine monophosphate|5'-IMP|imp <-> 1-(5'-Phosphoribosyl)-5-formamido-4-imidazolecarboxamide|5'-Phosphoribosyl-5-formamido-4-imidazolecarboxamide|5-Formamido-1-(5-phosphoribosyl)imidazole-4-carboxamide|5-Formamido-1-(5-phospho-D-ribosyl)imidazole-4-carboxamide|5-Formamido-1--5-phospho-D-ribosylimidazole-4-carboxamide|5-formamido-1-(5-phospho-D-ribosyl)imidazole-4-carboxamide|FAICAR  (unknown or cytosol or extracellular)
   Genes: purH

28. IMP cyclohydrolase (EC 3.5.4.10)|Phosphoribosylaminoimidazolecarboxamide formyltransferase (EC 2.1.2.3) (R04560)
   10-Formyltetrahydrofolate|10-Formyl-THF|10-formyltetrahydrofolate|10-formyl-thf + 1-(5'-Phosphoribosyl)-5-amino-4-imidazolecarboxamide|5'-Phosphoribosyl-5-amino-4-imidazolecarboxamide|5'-Phospho-ribosyl-5-amino-4-imidazole carboxamide|AICAR|5-Aminoimidazole-4-carboxamide ribotide|5-Phosphoribosyl-4-carbamoyl-5-aminoimidazole|5-Amino-1-(5-phospho-D-ribosyl)imidazole-4-carboxamide|5-Amino-1-(5-Phospho-D-ribosyl)imidazole-4-carboxamide|5-Amino-1--5-Phospho-D-ribosylimidazole-4-carboxamide|aicar <-> 1-(5'-Phosphoribosyl)-5-formamido-4-imidazolecarboxamide|5'-Phosphoribosyl-5-formamido-4-imidazolecarboxamide|5-Formamido-1-(5-phosphoribosyl)imidazole-4-carboxamide|5-Formamido-1-(5-phospho-D-ribosyl)imidazole-4-carboxamide|5-Formamido-1--5-phospho-D-ribosylimidazole-4-carboxamide|5-formamido-1-(5-phospho-D-ribosyl)imidazole-4-carboxamide|FAICAR + Tetrahydrofolate|5,6,7,8-Tetrahydrofolate|Tetrahydrofolic acid|THF|(6S)-Tetrahydrofolate|(6S)-Tetrahydrofolic acid|(6S)-THFA|tetrahydrofolate|5-6-7-8-Tetrahydrofolate|thf  (unknown or cytosol or extracellular)
   Genes: purH

29. Phosphoribosylglycinamide formyltransferase (EC 2.1.2.2) (R04325)
   10-Formyltetrahydrofolate|10-Formyl-THF|10-formyltetrahydrofolate|10-formyl-thf + 5'-Phosphoribosylglycinamide|GAR|N1-(5-Phospho-D-ribosyl)glycinamide|Glycinamide ribonucleotide|N1--5-Phospho-D-ribosylglycinamide|5'-phosphoribosylglycinamide <-> 5'-Phosphoribosyl-N-formylglycinamide|N-Formyl-GAR|N-Formylglycinamide ribonucleotide|N2-Formyl-N1-(5-phospho-D-ribosyl)glycinamide|N2-Formyl-N1--5-phospho-D-ribosylglycinamide|5'-phosphoribosyl-N-formylglycinamide|5'-phosphoribosylformylglycinamide + H+|h+ + Tetrahydrofolate|5,6,7,8-Tetrahydrofolate|Tetrahydrofolic acid|THF|(6S)-Tetrahydrofolate|(6S)-Tetrahydrofolic acid|(6S)-THFA|tetrahydrofolate|5-6-7-8-Tetrahydrofolate|thf  (unknown or cytosol or extracellular)
   Genes: purN

30. Phosphoribosylformylglycinamidine synthase, glutamine amidotransferase subunit (EC 6.3.5.3);Phosphoribosylformylglycinamidine synthase, synthetase subunit (EC 6.3.5.3)(BSU06480);Phosphoribosylformylglycinamidine synthase, PurS subunit (EC 6.3.5.3)(BSU06460) (R04463)
   ATP|Adenosine 5'-triphosphate|atp + 5'-Phosphoribosyl-N-formylglycinamide|N-Formyl-GAR|N-Formylglycinamide ribonucleotide|N2-Formyl-N1-(5-phospho-D-ribosyl)glycinamide|N2-Formyl-N1--5-phospho-D-ribosylglycinamide|5'-phosphoribosyl-N-formylglycinamide|5'-phosphoribosylformylglycinamide + L-Glutamine|L-2-Aminoglutaramic acid|L-glutamine|l-glutamine + H2O|Water|HO-|OH-|h2o -> 2-(Formamido)-N1-(5'-phosphoribosyl)acetamidine|1-(5'-Phosphoribosyl)-N-formylglycinamidine|5'-Phosphoribosyl-N-formylglycinamidine|5'-Phosphoribosylformylglycinamidine|2-(Formamido)-N1-(5-phospho-D-ribosyl)acetamidine|2--Formamido-N1-(5-phospho-D-ribosyl)acetamidine|5'-phosphoribosyl-N-formylglycinamidine|5'-phosphoribosylformylglycinamidine + ADP|Adenosine 5'-diphosphate|adp + L-Glutamate|L-Glutamic acid|L-Glutaminic acid|L-glutamate|GLU|Glutamate|l-glutamate|Glutaminic acid|2-Aminoglutaric acid|glutamate|DL-Glutamate|DL-Glutaminic acid + H+|h+ + Orthophosphate|Phosphate|Phosphoric acid|Orthophosphoric acid|phosphate|pi  (unknown or cytosol or extracellular)
   Genes: purS and purQ and purL

31. Phosphoribosylformylglycinamidine cyclo-ligase (EC 6.3.3.1) (R04208)
   2-(Formamido)-N1-(5'-phosphoribosyl)acetamidine|1-(5'-Phosphoribosyl)-N-formylglycinamidine|5'-Phosphoribosyl-N-formylglycinamidine|5'-Phosphoribosylformylglycinamidine|2-(Formamido)-N1-(5-phospho-D-ribosyl)acetamidine|2--Formamido-N1-(5-phospho-D-ribosyl)acetamidine|5'-phosphoribosyl-N-formylglycinamidine|5'-phosphoribosylformylglycinamidine + ATP|Adenosine 5'-triphosphate|atp -> ADP|Adenosine 5'-diphosphate|adp + Aminoimidazole ribotide|AIR|1-(5'-Phosphoribosyl)-5-aminoimidazole|5'-Phosphoribosyl-5-aminoimidazole|1-(5-Phospho-D-ribosyl)-5-aminoimidazole|5-Amino-1-(5-phospho-D-ribosyl)imidazole|5-amino-1-(5-phospho-D-ribosyl)imidazole|5-amino-1--5-phospho-D-ribosylimidazole|5'-phosphoribosyl-5-aminoimidazole|1-(5-phosphoribosyl)-5-aminoimidazole + H+|h+ + Orthophosphate|Phosphate|Phosphoric acid|Orthophosphoric acid|phosphate|pi  (unknown or cytosol or extracellular)
   Genes: purM

32. Phosphoribosylaminoimidazole carboxylase catalytic subunit (EC 4.1.1.21);Phosphoribosylaminoimidazole carboxylase ATPase subunit (EC 4.1.1.21)(BSU06430) (rxn05229)
   Aminoimidazole ribotide|AIR|1-(5'-Phosphoribosyl)-5-aminoimidazole|5'-Phosphoribosyl-5-aminoimidazole|1-(5-Phospho-D-ribosyl)-5-aminoimidazole|5-Amino-1-(5-phospho-D-ribosyl)imidazole|5-amino-1-(5-phospho-D-ribosyl)imidazole|5-amino-1--5-phospho-D-ribosylimidazole|5'-phosphoribosyl-5-aminoimidazole|1-(5-phosphoribosyl)-5-aminoimidazole + ATP|Adenosine 5'-triphosphate|atp + HCO3-|Bicarbonate|Hydrogencarbonate|Acid carbonate|Carbonic acid|Dihydrogen carbonate|H2CO3|carbonic acid|carbonicacid|HCO(3-)|HCO3(-) -> 1-(5-Phospho-D-ribosyl)-5-amino-4-imidazolecarboxylate|1-(5'-Phosphoribosyl)-5-amino-4-imidazolecarboxylate|1-(5'-Phosphoribosyl)-5-amino-4-carboxyimidazole|5'-Phosphoribosyl-5-amino-4-imidazolecarboxylate|1-(5'-Phosphoribosyl)-4-carboxy-5-aminoimidazole|5'-Phosphoribosyl-4-carboxy-5-aminoimidazole|5-Amino-1-(5-phospho-D-ribosyl)imidazole-4-carboxylate|5-amino-1-(5-phospho-D-ribosyl)imidazole-4-carboxylate|5-amino-1--5-phospho-D-ribosylimidazole-4-carboxylate|1-(5-phosphoribosyl)-5-amino-4-imidazolecarboxylate + ADP|Adenosine 5'-diphosphate|adp + H+|h+ + Orthophosphate|Phosphate|Phosphoric acid|Orthophosphoric acid|phosphate|pi  (unknown or cytosol or extracellular)
   Genes: purE and purK

33. Phosphoribosylaminoimidazole-succinocarboxamide synthase (EC 6.3.2.6) (R04591)
   1-(5-Phospho-D-ribosyl)-5-amino-4-imidazolecarboxylate|1-(5'-Phosphoribosyl)-5-amino-4-imidazolecarboxylate|1-(5'-Phosphoribosyl)-5-amino-4-carboxyimidazole|5'-Phosphoribosyl-5-amino-4-imidazolecarboxylate|1-(5'-Phosphoribosyl)-4-carboxy-5-aminoimidazole|5'-Phosphoribosyl-4-carboxy-5-aminoimidazole|5-Amino-1-(5-phospho-D-ribosyl)imidazole-4-carboxylate|5-amino-1-(5-phospho-D-ribosyl)imidazole-4-carboxylate|5-amino-1--5-phospho-D-ribosylimidazole-4-carboxylate|1-(5-phosphoribosyl)-5-amino-4-imidazolecarboxylate + L-Aspartate|L-Aspartic acid|2-Aminosuccinic acid|L-aspartate|Aspartate|Aspartic acid|aspartate|l-aspartate + ATP|Adenosine 5'-triphosphate|atp -> 1-(5-Phosphoribosyl)-4-(N-succinocarboxamide)-5-aminoimidazole|1-(5-phosphoribosyl)-4-(N-succino-carboxamide)- 5-aminoimidazole|1-(5'-Phosphoribosyl)-5-amino-4-(N-succinocarboxamide)-imidazole|1-(5'-Phosphoribosyl)-4-(N-succinocarboxamide)-5-aminoimidazole|5'-Phosphoribosyl-4-(N-succinocarboxamide)-5-aminoimidazole|(S)-2-[5-Amino-1-(5-phospho-D-ribosyl)imidazole-4- carboxamido]succinate|SAICAR|(S)-2-[5-Amino-1-(5-phospho-D-ribosyl)imidazole-4-carboxamido]succinate|S-2-5-Amino-1-(5-phospho-D-ribosyl)imidazole-4-carboxamido-succinate|5-phosphoribosyl-4-(N-succino-carboxamide)- 5-aminoimidazole|5'-phosphoribosyl-4-(n-succinocarboxamide)-5-aminoimidazole + ADP|Adenosine 5'-diphosphate|adp + 2 H+|h+ + Orthophosphate|Phosphate|Phosphoric acid|Orthophosphoric acid|phosphate|pi  (unknown or cytosol or extracellular)
   Genes: purC

34. Adenylosuccinate lyase (EC 4.3.2.2) (R04559)
   1-(5-Phosphoribosyl)-4-(N-succinocarboxamide)-5-aminoimidazole|1-(5-phosphoribosyl)-4-(N-succino-carboxamide)- 5-aminoimidazole|1-(5'-Phosphoribosyl)-5-amino-4-(N-succinocarboxamide)-imidazole|1-(5'-Phosphoribosyl)-4-(N-succinocarboxamide)-5-aminoimidazole|5'-Phosphoribosyl-4-(N-succinocarboxamide)-5-aminoimidazole|(S)-2-[5-Amino-1-(5-phospho-D-ribosyl)imidazole-4- carboxamido]succinate|SAICAR|(S)-2-[5-Amino-1-(5-phospho-D-ribosyl)imidazole-4-carboxamido]succinate|S-2-5-Amino-1-(5-phospho-D-ribosyl)imidazole-4-carboxamido-succinate|5-phosphoribosyl-4-(N-succino-carboxamide)- 5-aminoimidazole|5'-phosphoribosyl-4-(n-succinocarboxamide)-5-aminoimidazole <-> 1-(5'-Phosphoribosyl)-5-amino-4-imidazolecarboxamide|5'-Phosphoribosyl-5-amino-4-imidazolecarboxamide|5'-Phospho-ribosyl-5-amino-4-imidazole carboxamide|AICAR|5-Aminoimidazole-4-carboxamide ribotide|5-Phosphoribosyl-4-carbamoyl-5-aminoimidazole|5-Amino-1-(5-phospho-D-ribosyl)imidazole-4-carboxamide|5-Amino-1-(5-Phospho-D-ribosyl)imidazole-4-carboxamide|5-Amino-1--5-Phospho-D-ribosylimidazole-4-carboxamide|aicar + Fumarate|Fumaric acid|trans-Butenedioic acid|fumarate  (unknown or cytosol or extracellular)
   Genes: purB

35. Adenylosuccinate lyase (EC 4.3.2.2) (R01083)
   N6-(1,2-Dicarboxyethyl)-AMP|Adenylosuccinate|Adenylosuccinic acid|adenylosuccinate|N6--1-2-Dicarboxyethyl-AMP|adenylo-succinate <-> AMP|Adenosine 5'-monophosphate|Adenylic acid|Adenylate|5'-AMP|5'-Adenylic acid|5'-Adenosine monophosphate|Adenosine 5'-phosphate|amp + Fumarate|Fumaric acid|trans-Butenedioic acid|fumarate  (unknown or cytosol or extracellular)
   Genes: purB

36. Adenylate kinase (EC 2.7.4.3) (R00127)
   AMP|Adenosine 5'-monophosphate|Adenylic acid|Adenylate|5'-AMP|5'-Adenylic acid|5'-Adenosine monophosphate|Adenosine 5'-phosphate|amp + ATP|Adenosine 5'-triphosphate|atp -> 2 ADP|Adenosine 5'-diphosphate|adp  (unknown or cytosol or extracellular)
   Genes: adk

37. 5'-nucleotidase yjjG (EC 3.1.3.5);2',3'-cyclic-nucleotide 2'-phosphodiesterase (EC 3.1.4.16)|5'-nucleotidase (EC 3.1.3.5)(BSU07840) (R00183)
   AMP|Adenosine 5'-monophosphate|Adenylic acid|Adenylate|5'-AMP|5'-Adenylic acid|5'-Adenosine monophosphate|Adenosine 5'-phosphate|amp + H2O|Water|HO-|OH-|h2o -> Adenosine|adenosine + H+|h+ + Orthophosphate|Phosphate|Phosphoric acid|Orthophosphoric acid|phosphate|pi  (unknown or cytosol or extracellular)
   Genes: yfkN or pynN

38. Purine nucleoside phosphorylase (EC 2.4.2.1) (R01561)
   Adenosine|adenosine + H+|h+ + Orthophosphate|Phosphate|Phosphoric acid|Orthophosphoric acid|phosphate|pi <-> Adenine|6-Aminopurine|adenine + alpha-D-Ribose 1-phosphate|Ribose 1-phosphate|D-Ribose 1-phosphate|alpha-D-Ribose1-phosphate|D-ribose-1-phosphate|D-ribose 1-phosphate  (unknown or cytosol or extracellular)
   Genes: pupG or deoD

39. Adenine phosphoribosyltransferase (EC 2.4.2.7) (R00190)
   Adenine|6-Aminopurine|adenine + 5-Phospho-alpha-D-ribose 1-diphosphate|5-Phosphoribosyl diphosphate|5-Phosphoribosyl 1-pyrophosphate|PRPP|5-Phospho-alpha-D-ribose1-diphosphate|5-phosphoribosyl-1-pyrophosphate|5-phospho-alpha-D-ribose 1-diphosphate|prpp -> AMP|Adenosine 5'-monophosphate|Adenylic acid|Adenylate|5'-AMP|5'-Adenylic acid|5'-Adenosine monophosphate|Adenosine 5'-phosphate|amp + Pyrophosphate|Pyrophosphoric acid|Diphosphate|PPi|diphosphate|pyrophosphate  (unknown or cytosol or extracellular)
   Genes: apt

40. Purine nucleoside phosphorylase (EC 2.4.2.1) (R02557)
   Deoxyadenosine|2'-Deoxyadenosine|deoxyadenosine + H+|h+ + Orthophosphate|Phosphate|Phosphoric acid|Orthophosphoric acid|phosphate|pi <-> 2-Deoxy-D-ribose 1-phosphate|2-Deoxy-alpha-D-ribose 1-phosphate|2-Deoxy-D-ribose1-phosphate|2-deoxy-D-ribose 1-phosphate|deoxyribose-1-phosphate + Adenine|6-Aminopurine|adenine  (unknown or cytosol or extracellular)
   Genes: pupG or deoD

41. Thymidine:orthophosphate deoxyribosyltransferase (R01570)
   H+|h+ + Orthophosphate|Phosphate|Phosphoric acid|Orthophosphoric acid|phosphate|pi + Thymidine|Deoxythymidine|thymidine <-> 2-Deoxy-D-ribose 1-phosphate|2-Deoxy-alpha-D-ribose 1-phosphate|2-Deoxy-D-ribose1-phosphate|2-deoxy-D-ribose 1-phosphate|deoxyribose-1-phosphate + Thymine|5-Methyluracil|thymine  (unknown or cytosol or extracellular)

42. Purine nucleoside phosphorylase (EC 2.4.2.1) (R01969)
   Deoxyguanosine|2'-Deoxyguanosine|deoxyguanosine + H+|h+ + Orthophosphate|Phosphate|Phosphoric acid|Orthophosphoric acid|phosphate|pi <-> 2-Deoxy-D-ribose 1-phosphate|2-Deoxy-alpha-D-ribose 1-phosphate|2-Deoxy-D-ribose1-phosphate|2-deoxy-D-ribose 1-phosphate|deoxyribose-1-phosphate + Guanine|2-Amino-6-hydroxypurine|guanine|GNN  (unknown or cytosol or extracellular)
   Genes: pupG or deoD

43. Purine nucleoside phosphorylase (EC 2.4.2.1) (R02484)
   Deoxyuridine|2-Deoxyuridine|2'-Deoxyuridine|deoxyuridine + H+|h+ + Orthophosphate|Phosphate|Phosphoric acid|Orthophosphoric acid|phosphate|pi <-> 2-Deoxy-D-ribose 1-phosphate|2-Deoxy-alpha-D-ribose 1-phosphate|2-Deoxy-D-ribose1-phosphate|2-deoxy-D-ribose 1-phosphate|deoxyribose-1-phosphate + Uracil|uracil  (unknown or cytosol or extracellular)
   Genes: pupG or deoD

44. Purine nucleoside phosphorylase (EC 2.4.2.1) (R02748)
   Deoxyinosine|deoxyinosine + H+|h+ + Orthophosphate|Phosphate|Phosphoric acid|Orthophosphoric acid|phosphate|pi <-> 2-Deoxy-D-ribose 1-phosphate|2-Deoxy-alpha-D-ribose 1-phosphate|2-Deoxy-D-ribose1-phosphate|2-deoxy-D-ribose 1-phosphate|deoxyribose-1-phosphate + Hypoxanthine|Purine-6-ol|hypoxanthine|HYXN  (unknown or cytosol or extracellular)
   Genes: pupG or deoD

45. Xanthine dehydrogenase iron-sulfur subunit (EC 1.17.1.4);Xanthine dehydrogenase, molybdenum binding subunit (EC 1.17.1.4)(BSU32480);Xanthine dehydrogenase, FAD binding subunit (EC 1.17.1.4)(BSU32490);Probable xanthine dehydrogenase subunit A (XDhase subunit A) (EC 1.17.1.4)(BSU32510);xanthine dehydrogenase molybdenum-binding subunit(BSU32500) (R01768)
   H2O|Water|HO-|OH-|h2o + Hypoxanthine|Purine-6-ol|hypoxanthine|HYXN + NAD+|NAD|Nicotinamide adenine dinucleotide|DPN|Diphosphopyridine nucleotide|Nadide|Nicotinamideadeninedinucleotide|nad <-> H+|h+ + NADH|DPNH|Nicotinamide adenine dinucleotide - reduced|Nicotinamideadeninedinucleotide-reduced|nadh + Xanthine|xanthine|XAN  (unknown or cytosol or extracellular)
   Genes: pucE and pucD and pucC and pucA and pucB

46. Late competence protein ComEB|dCMP deaminase (EC 3.5.4.12) (R01663)
   dCMP|Deoxycytidylic acid|Deoxycytidine monophosphate|Deoxycytidylate|2'-Deoxycytidine 5'-monophosphate|dcmp + H2O|Water|HO-|OH-|h2o + H+|h+ -> dUMP|Deoxyuridylic acid|Deoxyuridine monophosphate|Deoxyuridine 5'-phosphate|2'-Deoxyuridine 5'-phosphate|dump + NH3|Ammonia|Ammonium|NH4+|NH4plus|nh4+  (unknown or cytosol or extracellular)
   Genes: comEB

47. Thymidylate kinase (R02098)
   ATP|Adenosine 5'-triphosphate|atp + dUMP|Deoxyuridylic acid|Deoxyuridine monophosphate|Deoxyuridine 5'-phosphate|2'-Deoxyuridine 5'-phosphate|dump -> ADP|Adenosine 5'-diphosphate|adp + dUDP|2'-Deoxyuridine 5'-diphosphate|dudp  (unknown or cytosol or extracellular)
   Genes: tmk

48. Nucleoside diphosphate kinase (EC 2.7.4.6) (R02331)
   ATP|Adenosine 5'-triphosphate|atp + dUDP|2'-Deoxyuridine 5'-diphosphate|dudp -> ADP|Adenosine 5'-diphosphate|adp + dUTP|2'-Deoxyuridine 5'-triphosphate|dutp  (unknown or cytosol or extracellular)
   Genes: ndk

49. Deoxyuridine 5'-triphosphate nucleotidohydrolase (EC 3.6.1.23) (R02100)
   dUTP|2'-Deoxyuridine 5'-triphosphate|dutp + H2O|Water|HO-|OH-|h2o -> dUMP|Deoxyuridylic acid|Deoxyuridine monophosphate|Deoxyuridine 5'-phosphate|2'-Deoxyuridine 5'-phosphate|dump + Pyrophosphate|Pyrophosphoric acid|Diphosphate|PPi|diphosphate|pyrophosphate  (unknown or cytosol or extracellular)
   Genes: dutA or dutB

50. 5'-nucleotidase (dUMP) (R02102)
   dUMP|Deoxyuridylic acid|Deoxyuridine monophosphate|Deoxyuridine 5'-phosphate|2'-Deoxyuridine 5'-phosphate|dump + H2O|Water|HO-|OH-|h2o -> Deoxyuridine|2-Deoxyuridine|2'-Deoxyuridine|deoxyuridine + H+|h+ + Orthophosphate|Phosphate|Phosphoric acid|Orthophosphoric acid|phosphate|pi  (unknown or cytosol or extracellular)

51. Thymidine kinase (EC 2.7.1.21) (R02099)
   ATP|Adenosine 5'-triphosphate|atp + Deoxyuridine|2-Deoxyuridine|2'-Deoxyuridine|deoxyuridine -> ADP|Adenosine 5'-diphosphate|adp + dUMP|Deoxyuridylic acid|Deoxyuridine monophosphate|Deoxyuridine 5'-phosphate|2'-Deoxyuridine 5'-phosphate|dump  (unknown or cytosol or extracellular)
   Genes: tdk

52. 5,10-methylenetetrahydrofolate,FADH2:dUMP C-methyltransferase (R06613)
   dUMP|Deoxyuridylic acid|Deoxyuridine monophosphate|Deoxyuridine 5'-phosphate|2'-Deoxyuridine 5'-phosphate|dump + FADH2|Flavin adenine dinucleotide reduced|Flavinadeninedinucleotidereduced|fadh2 + 5,10-Methylenetetrahydrofolate|(6R)-5,10-Methylenetetrahydrofolate|5,10-Methylene-THF|5,10-methylenetetrahydrofolate|5-10-Methylenetetrahydrofolate|5,10-methylene-thf <-> dTMP|Thymidine 5'-phosphate|Deoxythymidine 5'-phosphate|Thymidylic acid|5'-Thymidylic acid|Thymidine monophosphate|Deoxythymidylic acid|Thymidylate|dtmp + FAD|Flavin adenine dinucleotide|Flavin adenine dinucleotide oxidized|Flavinadeninedinucleotideoxidized|fad + Tetrahydrofolate|5,6,7,8-Tetrahydrofolate|Tetrahydrofolic acid|THF|(6S)-Tetrahydrofolate|(6S)-Tetrahydrofolic acid|(6S)-THFA|tetrahydrofolate|5-6-7-8-Tetrahydrofolate|thf  (unknown or cytosol or extracellular)

53. 5'-nucleotidase yjjG (EC 3.1.3.5);2',3'-cyclic-nucleotide 2'-phosphodiesterase (EC 3.1.4.16)|5'-nucleotidase (EC 3.1.3.5)(BSU07840) (R01569)
   dTMP|Thymidine 5'-phosphate|Deoxythymidine 5'-phosphate|Thymidylic acid|5'-Thymidylic acid|Thymidine monophosphate|Deoxythymidylic acid|Thymidylate|dtmp + H2O|Water|HO-|OH-|h2o -> H+|h+ + Orthophosphate|Phosphate|Phosphoric acid|Orthophosphoric acid|phosphate|pi + Thymidine|Deoxythymidine|thymidine  (unknown or cytosol or extracellular)
   Genes: yfkN or pynN

54. Guanine deaminase (EC 3.5.4.3) (R01676)
   Guanine|2-Amino-6-hydroxypurine|guanine|GNN + H2O|Water|HO-|OH-|h2o + H+|h+ -> NH3|Ammonia|Ammonium|NH4+|NH4plus|nh4+ + Xanthine|xanthine|XAN  (unknown or cytosol or extracellular)
   Genes: guaN

55. CTP synthase (EC 6.3.4.2) (R00571)
   ATP|Adenosine 5'-triphosphate|atp + NH3|Ammonia|Ammonium|NH4+|NH4plus|nh4+ + UTP|Uridine 5'-triphosphate|Uridine triphosphate|utp -> ADP|Adenosine 5'-diphosphate|adp + CTP|Cytidine 5'-triphosphate|Cytidine triphosphate|ctp + 2 H+|h+ + Orthophosphate|Phosphate|Phosphoric acid|Orthophosphoric acid|phosphate|pi  (unknown or cytosol or extracellular)
   Genes: pyrG

56. Deoxyguanosinetriphosphate triphosphohydrolase (EC 3.1.5.1) (R01856)
   dGTP|2'-Deoxyguanosine 5'-triphosphate|Deoxyguanosine 5'-triphosphate|Deoxyguanosine triphosphate|dgtp + H2O|Water|HO-|OH-|h2o <-> Deoxyguanosine|2'-Deoxyguanosine|deoxyguanosine + H+|h+ + Triphosphate|Inorganic triphosphate|Tripolyphosphate  (unknown or cytosol or extracellular)
   Genes: ywfO or ydhJ

57. Deoxyadenosine kinase (EC 2.7.1.76)|Deoxyguanosine kinase (EC 2.7.1.113) (R01967)
   ATP|Adenosine 5'-triphosphate|atp + Deoxyguanosine|2'-Deoxyguanosine|deoxyguanosine -> ADP|Adenosine 5'-diphosphate|adp + dGMP|2'-Deoxyguanosine 5'-monophosphate|2'-Deoxyguanosine 5'-phosphate|Deoxyguanylic acid|Deoxyguanosine monophosphate|dgmp  (unknown or cytosol or extracellular)
   Genes: dck or dgk

58. 5'-nucleotidase yjjG (EC 3.1.3.5);2',3'-cyclic-nucleotide 2'-phosphodiesterase (EC 3.1.4.16)|5'-nucleotidase (EC 3.1.3.5)(BSU07840) (R01968)
   dGMP|2'-Deoxyguanosine 5'-monophosphate|2'-Deoxyguanosine 5'-phosphate|Deoxyguanylic acid|Deoxyguanosine monophosphate|dgmp + H2O|Water|HO-|OH-|h2o -> Deoxyguanosine|2'-Deoxyguanosine|deoxyguanosine + H+|h+ + Orthophosphate|Phosphate|Phosphoric acid|Orthophosphoric acid|phosphate|pi  (unknown or cytosol or extracellular)
   Genes: yfkN or pynN

59. Purine nucleoside phosphorylase (EC 2.4.2.1) (R01863)
   H+|h+ + Inosine|inosine + Orthophosphate|Phosphate|Phosphoric acid|Orthophosphoric acid|phosphate|pi <-> Hypoxanthine|Purine-6-ol|hypoxanthine|HYXN + alpha-D-Ribose 1-phosphate|Ribose 1-phosphate|D-Ribose 1-phosphate|alpha-D-Ribose1-phosphate|D-ribose-1-phosphate|D-ribose 1-phosphate  (unknown or cytosol or extracellular)
   Genes: pupG or deoD

60. Pyrimidine-nucleoside phosphorylase (EC 2.4.2.2) (R01876)
   H+|h+ + Orthophosphate|Phosphate|Phosphoric acid|Orthophosphoric acid|phosphate|pi + Uridine|uridine <-> alpha-D-Ribose 1-phosphate|Ribose 1-phosphate|D-Ribose 1-phosphate|alpha-D-Ribose1-phosphate|D-ribose-1-phosphate|D-ribose 1-phosphate + Uracil|uracil  (unknown or cytosol or extracellular)
   Genes: pdp